The Consensus Genome-Scale Metabolic Model of Yeast (SysBioChalmers/overflow): Transport [er, g]
Organism: Saccharomyces cerevisiae S288C
82 reactions and 1 gene.

1. ceramide-2' (sphinganine:n-C24:0OH) transport (r_1121)
   ceramide-2' (C24) [endoplasmic reticulum] → ceramide-2' (C24) [Golgi]
   Evidence: PMID 12484746

2. ceramide-2' (sphinganine:n-C24:0OH) transport (reversible) (r_1121_REV)
   ceramide-2' (C24) [Golgi] → ceramide-2' (C24) [endoplasmic reticulum]
   Evidence: PMID 12484746

3. ceramide-2' (sphinganine:n-C26:0OH) transport (r_1122)
   ceramide-2' (C26) [endoplasmic reticulum] → ceramide-2' (C26) [Golgi]
   Evidence: PMID 12484746

4. ceramide-2' (sphinganine:n-C26:0OH) transport (reversible) (r_1122_REV)
   ceramide-2' (C26) [Golgi] → ceramide-2' (C26) [endoplasmic reticulum]
   Evidence: PMID 12484746

5. ceramide-3 (Phytosphingosine:n-C24:0OH) transport (r_1123)
   ceramide-3 (C24) [endoplasmic reticulum] → ceramide-3 (C24) [Golgi]
   Evidence: PMID 12484746

6. ceramide-3 (Phytosphingosine:n-C24:0OH) transport (reversible) (r_1123_REV)
   ceramide-3 (C24) [Golgi] → ceramide-3 (C24) [endoplasmic reticulum]
   Evidence: PMID 12484746

7. ceramide-3 (Phytosphingosine:n-C26:0OH) transport (r_1124)
   ceramide-3 (C26) [endoplasmic reticulum] → ceramide-3 (C26) [Golgi]
   Evidence: PMID 12484746

8. ceramide-3 (Phytosphingosine:n-C26:0OH) transport (reversible) (r_1124_REV)
   ceramide-3 (C26) [Golgi] → ceramide-3 (C26) [endoplasmic reticulum]
   Evidence: PMID 12484746

9. ceramide transport (r_1676)
   ceramide-1 (C24) [Golgi] → ceramide-1 (C24) [endoplasmic reticulum]

10. ceramide transport (reversible) (r_1676_REV)
   ceramide-1 (C24) [endoplasmic reticulum] → ceramide-1 (C24) [Golgi]

11. ceramide transport (r_1677)
   ceramide-2 (C24) [Golgi] → ceramide-2 (C24) [endoplasmic reticulum]

12. ceramide transport (reversible) (r_1677_REV)
   ceramide-2 (C24) [endoplasmic reticulum] → ceramide-2 (C24) [Golgi]

13. ceramide transport (r_1678)
   ceramide-4 (C24) [Golgi] → ceramide-4 (C24) [endoplasmic reticulum]

14. ceramide transport (reversible) (r_1678_REV)
   ceramide-4 (C24) [endoplasmic reticulum] → ceramide-4 (C24) [Golgi]

15. ceramide transport (r_1679)
   ceramide-1 (C26) [Golgi] → ceramide-1 (C26) [endoplasmic reticulum]

16. ceramide transport (reversible) (r_1679_REV)
   ceramide-1 (C26) [endoplasmic reticulum] → ceramide-1 (C26) [Golgi]

17. ceramide transport (r_1680)
   ceramide-2 (C26) [Golgi] → ceramide-2 (C26) [endoplasmic reticulum]

18. ceramide transport (reversible) (r_1680_REV)
   ceramide-2 (C26) [endoplasmic reticulum] → ceramide-2 (C26) [Golgi]

19. ceramide transport (r_1681)
   ceramide-4 (C26) [Golgi] → ceramide-4 (C26) [endoplasmic reticulum]

20. ceramide transport (reversible) (r_1681_REV)
   ceramide-4 (C26) [endoplasmic reticulum] → ceramide-4 (C26) [Golgi]

21. IPC transport (r_1851)
   inositol-P-ceramide A (C24) [Golgi] → inositol-P-ceramide A (C24) [endoplasmic reticulum]

22. IPC transport (reversible) (r_1851_REV)
   inositol-P-ceramide A (C24) [endoplasmic reticulum] → inositol-P-ceramide A (C24) [Golgi]

23. IPC transport (r_1852)
   inositol-P-ceramide B (C24) [Golgi] → inositol-P-ceramide B (C24) [endoplasmic reticulum]

24. IPC transport (reversible) (r_1852_REV)
   inositol-P-ceramide B (C24) [endoplasmic reticulum] → inositol-P-ceramide B (C24) [Golgi]

25. IPC transport (r_1853)
   inositol-P-ceramide B' (C24) [Golgi] → inositol-P-ceramide B' (C24) [endoplasmic reticulum]

26. IPC transport (reversible) (r_1853_REV)
   inositol-P-ceramide B' (C24) [endoplasmic reticulum] → inositol-P-ceramide B' (C24) [Golgi]

27. IPC transport (r_1854)
   inositol-P-ceramide C (C24) [Golgi] → inositol-P-ceramide C (C24) [endoplasmic reticulum]

28. IPC transport (reversible) (r_1854_REV)
   inositol-P-ceramide C (C24) [endoplasmic reticulum] → inositol-P-ceramide C (C24) [Golgi]

29. IPC transport (r_1855)
   inositol-P-ceramide D (C24) [Golgi] → inositol-P-ceramide D (C24) [endoplasmic reticulum]

30. IPC transport (reversible) (r_1855_REV)
   inositol-P-ceramide D (C24) [endoplasmic reticulum] → inositol-P-ceramide D (C24) [Golgi]

31. IPC transport (r_1856)
   inositol-P-ceramide A (C26) [Golgi] → inositol-P-ceramide A (C26) [endoplasmic reticulum]

32. IPC transport (reversible) (r_1856_REV)
   inositol-P-ceramide A (C26) [endoplasmic reticulum] → inositol-P-ceramide A (C26) [Golgi]

33. IPC transport (r_1857)
   inositol-P-ceramide B (C26) [Golgi] → inositol-P-ceramide B (C26) [endoplasmic reticulum]

34. IPC transport (reversible) (r_1857_REV)
   inositol-P-ceramide B (C26) [endoplasmic reticulum] → inositol-P-ceramide B (C26) [Golgi]

35. IPC transport (r_1858)
   inositol-P-ceramide B' (C26) [Golgi] → inositol-P-ceramide B' (C26) [endoplasmic reticulum]

36. IPC transport (reversible) (r_1858_REV)
   inositol-P-ceramide B' (C26) [endoplasmic reticulum] → inositol-P-ceramide B' (C26) [Golgi]

37. IPC transport (r_1859)
   inositol-P-ceramide C (C26) [Golgi] → inositol-P-ceramide C (C26) [endoplasmic reticulum]

38. IPC transport (reversible) (r_1859_REV)
   inositol-P-ceramide C (C26) [endoplasmic reticulum] → inositol-P-ceramide C (C26) [Golgi]

39. IPC transport (r_1860)
   inositol-P-ceramide D (C26) [Golgi] → inositol-P-ceramide D (C26) [endoplasmic reticulum]

40. IPC transport (reversible) (r_1860_REV)
   inositol-P-ceramide D (C26) [endoplasmic reticulum] → inositol-P-ceramide D (C26) [Golgi]

41. M(IP)2C transport (r_1920)
   inositol phosphomannosylinositol phosphoceramide A (C24) [Golgi] → inositol phosphomannosylinositol phosphoceramide A (C24) [endoplasmic reticulum]

42. M(IP)2C transport (reversible) (r_1920_REV)
   inositol phosphomannosylinositol phosphoceramide A (C24) [endoplasmic reticulum] → inositol phosphomannosylinositol phosphoceramide A (C24) [Golgi]

43. M(IP)2C transport (r_1921)
   inositol phosphomannosylinositol phosphoceramide B (C24) [Golgi] → inositol phosphomannosylinositol phosphoceramide B (C24) [endoplasmic reticulum]

44. M(IP)2C transport (reversible) (r_1921_REV)
   inositol phosphomannosylinositol phosphoceramide B (C24) [endoplasmic reticulum] → inositol phosphomannosylinositol phosphoceramide B (C24) [Golgi]

45. M(IP)2C transport (r_1922)
   inositol phosphomannosylinositol phosphoceramide B' (C24) [Golgi] → inositol phosphomannosylinositol phosphoceramide B' (C24) [endoplasmic reticulum]

46. M(IP)2C transport (reversible) (r_1922_REV)
   inositol phosphomannosylinositol phosphoceramide B' (C24) [endoplasmic reticulum] → inositol phosphomannosylinositol phosphoceramide B' (C24) [Golgi]

47. M(IP)2C transport (r_1923)
   inositol phosphomannosylinositol phosphoceramide C (C24) [Golgi] → inositol phosphomannosylinositol phosphoceramide C (C24) [endoplasmic reticulum]

48. M(IP)2C transport (reversible) (r_1923_REV)
   inositol phosphomannosylinositol phosphoceramide C (C24) [endoplasmic reticulum] → inositol phosphomannosylinositol phosphoceramide C (C24) [Golgi]

49. M(IP)2C transport (r_1924)
   inositol phosphomannosylinositol phosphoceramide D (C24) [Golgi] → inositol phosphomannosylinositol phosphoceramide D (C24) [endoplasmic reticulum]

50. M(IP)2C transport (reversible) (r_1924_REV)
   inositol phosphomannosylinositol phosphoceramide D (C24) [endoplasmic reticulum] → inositol phosphomannosylinositol phosphoceramide D (C24) [Golgi]

51. M(IP)2C transport (r_1925)
   inositol phosphomannosylinositol phosphoceramide A (C26) [Golgi] → inositol phosphomannosylinositol phosphoceramide A (C26) [endoplasmic reticulum]

52. M(IP)2C transport (reversible) (r_1925_REV)
   inositol phosphomannosylinositol phosphoceramide A (C26) [endoplasmic reticulum] → inositol phosphomannosylinositol phosphoceramide A (C26) [Golgi]

53. M(IP)2C transport (r_1926)
   inositol phosphomannosylinositol phosphoceramide B (C26) [Golgi] → inositol phosphomannosylinositol phosphoceramide B (C26) [endoplasmic reticulum]

54. M(IP)2C transport (reversible) (r_1926_REV)
   inositol phosphomannosylinositol phosphoceramide B (C26) [endoplasmic reticulum] → inositol phosphomannosylinositol phosphoceramide B (C26) [Golgi]

55. M(IP)2C transport (r_1927)
   inositol phosphomannosylinositol phosphoceramide B' (C26) [Golgi] → inositol phosphomannosylinositol phosphoceramide B' (C26) [endoplasmic reticulum]

56. M(IP)2C transport (reversible) (r_1927_REV)
   inositol phosphomannosylinositol phosphoceramide B' (C26) [endoplasmic reticulum] → inositol phosphomannosylinositol phosphoceramide B' (C26) [Golgi]

57. M(IP)2C transport (r_1928)
   inositol phosphomannosylinositol phosphoceramide C (C26) [Golgi] → inositol phosphomannosylinositol phosphoceramide C (C26) [endoplasmic reticulum]

58. M(IP)2C transport (reversible) (r_1928_REV)
   inositol phosphomannosylinositol phosphoceramide C (C26) [endoplasmic reticulum] → inositol phosphomannosylinositol phosphoceramide C (C26) [Golgi]

59. M(IP)2C transport (r_1929)
   inositol phosphomannosylinositol phosphoceramide D (C26) [Golgi] → inositol phosphomannosylinositol phosphoceramide D (C26) [endoplasmic reticulum]

60. M(IP)2C transport (reversible) (r_1929_REV)
   inositol phosphomannosylinositol phosphoceramide D (C26) [endoplasmic reticulum] → inositol phosphomannosylinositol phosphoceramide D (C26) [Golgi]

61. MIPC transport (r_1937)
   mannosylinositol phosphorylceramide A (C24) [Golgi] → mannosylinositol phosphorylceramide A (C24) [endoplasmic reticulum]

62. MIPC transport (reversible) (r_1937_REV)
   mannosylinositol phosphorylceramide A (C24) [endoplasmic reticulum] → mannosylinositol phosphorylceramide A (C24) [Golgi]

63. MIPC transport (r_1938)
   mannosylinositol phosphorylceramide B (C24) [Golgi] → mannosylinositol phosphorylceramide B (C24) [endoplasmic reticulum]

64. MIPC transport (reversible) (r_1938_REV)
   mannosylinositol phosphorylceramide B (C24) [endoplasmic reticulum] → mannosylinositol phosphorylceramide B (C24) [Golgi]

65. MIPC transport (r_1939)
   mannosylinositol phosphorylceramide B' (C24) [Golgi] → mannosylinositol phosphorylceramide B' (C24) [endoplasmic reticulum]

66. MIPC transport (reversible) (r_1939_REV)
   mannosylinositol phosphorylceramide B' (C24) [endoplasmic reticulum] → mannosylinositol phosphorylceramide B' (C24) [Golgi]

67. MIPC transport (r_1940)
   mannosylinositol phosphorylceramide C (C24) [Golgi] → mannosylinositol phosphorylceramide C (C24) [endoplasmic reticulum]

68. MIPC transport (reversible) (r_1940_REV)
   mannosylinositol phosphorylceramide C (C24) [endoplasmic reticulum] → mannosylinositol phosphorylceramide C (C24) [Golgi]

69. MIPC transport (r_1941)
   mannosylinositol phosphorylceramide D (C24) [Golgi] → mannosylinositol phosphorylceramide D (C24) [endoplasmic reticulum]

70. MIPC transport (reversible) (r_1941_REV)
   mannosylinositol phosphorylceramide D (C24) [endoplasmic reticulum] → mannosylinositol phosphorylceramide D (C24) [Golgi]

71. MIPC transport (r_1942)
   mannosylinositol phosphorylceramide A (C26) [Golgi] → mannosylinositol phosphorylceramide A (C26) [endoplasmic reticulum]

72. MIPC transport (reversible) (r_1942_REV)
   mannosylinositol phosphorylceramide A (C26) [endoplasmic reticulum] → mannosylinositol phosphorylceramide A (C26) [Golgi]

73. MIPC transport (r_1943)
   mannosylinositol phosphorylceramide B (C26) [Golgi] → mannosylinositol phosphorylceramide B (C26) [endoplasmic reticulum]

74. MIPC transport (reversible) (r_1943_REV)
   mannosylinositol phosphorylceramide B (C26) [endoplasmic reticulum] → mannosylinositol phosphorylceramide B (C26) [Golgi]

75. MIPC transport (r_1944)
   mannosylinositol phosphorylceramide B' (C26) [Golgi] → mannosylinositol phosphorylceramide B' (C26) [endoplasmic reticulum]

76. MIPC transport (reversible) (r_1944_REV)
   mannosylinositol phosphorylceramide B' (C26) [endoplasmic reticulum] → mannosylinositol phosphorylceramide B' (C26) [Golgi]

77. MIPC transport (r_1945)
   mannosylinositol phosphorylceramide C (C26) [Golgi] → mannosylinositol phosphorylceramide C (C26) [endoplasmic reticulum]

78. MIPC transport (reversible) (r_1945_REV)
   mannosylinositol phosphorylceramide C (C26) [endoplasmic reticulum] → mannosylinositol phosphorylceramide C (C26) [Golgi]

79. MIPC transport (r_1946)
   mannosylinositol phosphorylceramide D (C26) [Golgi] → mannosylinositol phosphorylceramide D (C26) [endoplasmic reticulum]

80. MIPC transport (reversible) (r_1946_REV)
   mannosylinositol phosphorylceramide D (C26) [endoplasmic reticulum] → mannosylinositol phosphorylceramide D (C26) [Golgi]

81. UDP-N-acetylglucosamine transporter YEA4 (r_4339)
   0.785138 prot_P40004 [cytoplasm] + UDP-N-acetyl-alpha-D-glucosamine [endoplasmic reticulum] → UDP-N-acetyl-alpha-D-glucosamine [Golgi]
   Genes: YEA4 [YEL004W]
   Note: added after new annotation (PR #142)

82. UDP-N-acetylglucosamine transporter YEA4 (reversible) (r_4339_REV)
   0.785138 prot_P40004 [cytoplasm] + UDP-N-acetyl-alpha-D-glucosamine [Golgi] → UDP-N-acetyl-alpha-D-glucosamine [endoplasmic reticulum]
   Genes: YEA4 [YEL004W]
   Note: added after new annotation (PR #142)